Pyruvate metabolism in Eubacterium rectale ATCC 33656
Subsystem of EMBL GEMs Eubacterium rectale ATCC 33656, a genome-scale metabolic model of Eubacterium rectale ATCC 33656. It holds 9 reactions and 8 genes.
The model file names no subsystems; reactions are grouped by the subsystem or pathway that their identifiers have in BiGG, VMH, KEGG or MetaCyc, so a group may be only a fragment of its pathway.

1. Acetate kinase, EC 2.7.2.15
   Acetate + ATP <-> Acetyl phosphate + ADP  (cytosol)
   Genes: MIO91_RS06840

2. Phosphotransacetylase, EC 2.3.1.8
   Acetyl-CoA + Phosphate <-> Acetyl phosphate + CoA  (cytosol)
   Genes: pta

3. Lactate racemase, EC 5.1.2.1
   L-Lactate <-> D-Lactate  (cytosol)

4. D-Lactaldehyde NAD+ oxidoreductase (glutathione-formylating)
   Reduced glutathione + D-Lactaldehyde + NAD+ <-> H+ + (R)-S-Lactoylglutathione + NADH  (cytosol)

5. Oxaloacetate decarboxylase, EC 4.1.1.3
   H+ + Oxaloacetate -> CO2 + Pyruvate  (cytosol)
   Genes: MIO91_RS07460 or (MIO91_RS07460 and MIO91_RS07455)

6. Pyruvate formate lyase, EC 2.3.1.54
   CoA + Pyruvate -> Acetyl-CoA + Formate  (cytosol)
   Genes: pflB or (pflB and pflA)

7. Acetaldehyde dehydrogenase (acetylating), EC 1.2.1.10
   Acetaldehyde + CoA + NAD+ <-> Acetyl-CoA + H+ + NADH  (cytosol)
   Genes: MIO91_RS05500

8. Alcohol dehydrogenase  reverse rxn  acetaldehyde   ethanol, EC 1.1.1.71
   Acetaldehyde + H+ + NADH -> Ethanol + NAD+  (cytosol)
   Genes: MIO91_RS05500

9. Alcohol dehydrogenase (ethanol), EC 1.1.1.71
   Ethanol + NAD+ <-> Acetaldehyde + H+ + NADH  (cytosol)
   Genes: MIO91_RS00450 or MIO91_RS05500